One subsystem of 1432_or_mb1_mdr_rdr_dp_mb2_lib_bz_fix (JorgeAEP/JorgeEspejel_MasterThesis), a genome-scale metabolic model of an organism or community that the file does not name: 16 reactions and 13 genes.
The model file names no subsystems; reactions are grouped by the subsystem or pathway that their identifiers have in BiGG, VMH, KEGG or MetaCyc, so a group may be only a fragment of its pathway.

- N-Acetyl-D-mannosamine + H2O + Phosphoenolpyruvate ⇌ N-Acetylneuraminate + Phosphate in the cytosol. N-Acetylneuraminate pyruvate-lyase (EC 2.5.1.56), no gene assigned.
- 2 Undecaprenyl-diphospho-N-acetylmuramoyl-(N-acetylglucosamine)-L-ala-D-glu-meso-2,6-diaminopimeloyl-D-ala-D-ala [cytosol] → 2 H+ [cytosol] + Two linked disacharide pentapeptide murein units (uncrosslinked, middle of chain) [periplasm] + 2 Undecaprenyl diphosphate [cytosol]. Murein polymerizing transglycosylase, encoded by KOCFGI_00884 or KOCFGI_01824 or KOCFGI_03311 or KOCFGI_03610 or KOCFGI_03783 or (KOCFGI_01819 and KOCFGI_03610) or (KOCFGI_03610 and KOCFGI_03783) or (KOCFGI_00884 and KOCFGI_01819 and KOCFGI_03610) or (KOCFGI_01819 and KOCFGI_03012 and KOCFGI_03610) or (KOCFGI_01819 and KOCFGI_03610 and KOCFGI_03783).
- Two linked disacharide pentapeptide murein units (uncrosslinked, middle of chain) → D-Alanine + Two disacharide linked murein units, pentapeptide crosslinked tetrapeptide (A2pm->D-ala) (middle of chain) in the periplasm. Murein crosslinking transpeptidase 1A:(A2pm->D-ala) (periplasm), encoded by KOCFGI_00884.
- H2O + Two disacharide linked murein units, pentapeptide crosslinked tetrapeptide (A2pm->D-ala) (middle of chain) → D-Alanine + Two disacharide linked murein units, tetrapeptide corsslinked tetrapeptide (A2pm->D-ala) (middle of chain) in the periplasm. Murein D,D-carboxypeptidase (murein5px4p) (periplasm) (EC 3.4.16.4), encoded by KOCFGI_01163 or KOCFGI_01283 or KOCFGI_02854.
- H2O + Two disacharide linked murein units, pentapeptide crosslinked tetrapeptide (A2pm->D-ala) (middle of chain) → D-Alanyl-D-alanine + Two disacharide linked murein units, tripeptide crosslinked tetrapeptide (A2pm->D-ala) (middle of chain) in the periplasm. Murein L,D-carboxypeptidase (murein5px4p) (periplasm) (EC 3.4.17.13), encoded by KOCFGI_00121 or KOCFGI_00122 or KOCFGI_00696.
- Two linked disacharide pentapeptide murein units (uncrosslinked, middle of chain) → D-Alanyl-D-alanine + Two disacharide linked murein units, pentapeptide corsslinked tripeptide (A2pm->A2pm) (middle of chain) in the periplasm. Murein crosslinking transpeptidase 1B:(A2pm->A2pm) (periplasm), encoded by KOCFGI_00121 or KOCFGI_00696 or KOCFGI_00884.
- H2O + Two disacharide linked murein units, pentapeptide corsslinked tripeptide (A2pm->A2pm) (middle of chain) → D-Alanyl-D-alanine + Two disacharide linked murein units, tripeptide crosslinked tripeptide (A2pm->A2pm) (middle of chain) in the periplasm. Murein L,D-carboxypeptidase (murein5px3p) (periplasm) (EC 3.4.17.13), encoded by KOCFGI_00121 or KOCFGI_00122 or KOCFGI_00696.
- H2O + Two linked disacharide pentapeptide murein units (uncrosslinked, middle of chain) → D-Alanine + Two linked disacharide pentapeptide and tetrapeptide murein units (uncrosslinked, middle of chain) in the periplasm. Murein D,D-carboxypeptidase (murein5p5p) (periplasm) (EC 3.4.16.4), encoded by KOCFGI_01163 or KOCFGI_01283 or KOCFGI_02854.
- H2O + Two linked disacharide pentapeptide and tetrapeptide murein units (uncrosslinked, middle of chain) → D-Alanine + Two linked disacharide tetrapeptide murein units (uncrosslinked, middle of chain) in the periplasm. Murein D,D-carboxypeptidase (murein5p4p) (periplasm) (EC 3.4.16.4), encoded by KOCFGI_01163 or KOCFGI_01283 or KOCFGI_02854.
- H2O + Two linked disacharide tetrapeptide murein units (uncrosslinked, middle of chain) → D-Alanine + Two linked disacharide tetrapeptide and tripeptide murein units (uncrosslinked, middle of chain) in the periplasm. Murein L,D-carboxypeptidase (murein4p4p) (periplasm) (EC 3.4.17.13), encoded by KOCFGI_00121 or KOCFGI_00122 or KOCFGI_00696.
- H2O + Two linked disacharide tetrapeptide and tripeptide murein units (uncrosslinked, middle of chain) → D-Alanine + Two linked disacharide tripeptide murein units (uncrosslinked, middle of chain) in the periplasm. Murein L,D-carboxypeptidase (murein4p3p) (periplasm) (EC 3.4.17.13), encoded by KOCFGI_00121 or KOCFGI_00122 or KOCFGI_00696.
- H2O + Two linked disacharide pentapeptide murein units (uncrosslinked, middle of chain) → D-Alanyl-D-alanine + Two linked disacharide pentapeptide and tripeptide murein units (uncrosslinked, middle of chain) in the periplasm. Murein L,D-carboxypeptidase (murein5p5p) (periplasm) (EC 3.4.17.13), encoded by KOCFGI_00121 or KOCFGI_00122 or KOCFGI_00696.
- H2O + Two linked disacharide pentapeptide and tripeptide murein units (uncrosslinked, middle of chain) → D-Alanine + Two linked disacharide tetrapeptide and tripeptide murein units (uncrosslinked, middle of chain) in the periplasm. Murein D,D-carboxypeptidase (murein5p3p) (periplasm) (EC 3.4.16.4), encoded by KOCFGI_01163 or KOCFGI_01283 or KOCFGI_02854.
- Two linked disacharide pentapeptide murein units (uncrosslinked, middle of chain) [periplasm] + Undecaprenyl-diphospho-N-acetylmuramoyl-(N-acetylglucosamine)-L-ala-D-glu-meso-2,6-diaminopimeloyl-D-ala-D-ala [cytosol] → H+ [cytosol] + Three linked disacharide pentapeptide murein units (uncrosslinked, middle of chain) [periplasm] + Undecaprenyl diphosphate [cytosol]. Murein polymerizing transglycosylase 2 (three linked units), encoded by KOCFGI_03610 or KOCFGI_03783 or (KOCFGI_01819 and KOCFGI_03610) or (KOCFGI_03610 and KOCFGI_03783) or (KOCFGI_00884 and KOCFGI_01819 and KOCFGI_03610) or (KOCFGI_01819 and KOCFGI_03012 and KOCFGI_03610) or (KOCFGI_01819 and KOCFGI_03610 and KOCFGI_03783).
- Three linked disacharide pentapeptide murein units (uncrosslinked, middle of chain) → 2 D-Alanine + Three disacharide linked murein units (pentapeptide crosslinked tetrapeptide (A2pm->D-ala) tetrapeptide corsslinked tetrapeptide (A2pm->D-ala)) (middle of chain) in the periplasm. Murein crosslinking transpeptidase 1A:(A2pm->D-ala) (periplasm), encoded by KOCFGI_00884.
- H2O + Three disacharide linked murein units (pentapeptide crosslinked tetrapeptide (A2pm->D-ala) tetrapeptide corsslinked tetrapeptide (A2pm->D-ala)) (middle of chain) → D-Alanine + Three disacharide linked murein units (tetrapeptide crosslinked tetrapeptide (A2pm->D-ala) & tetrapeptide corsslinked tetrapeptide (A2pm->D-ala)) (middle of chain) in the periplasm. Murein D,D-carboxypeptidase (murein5px4px4p) (periplasm) (EC 3.4.16.4), encoded by KOCFGI_01163 or KOCFGI_01283 or KOCFGI_02854.

Subsystem: Murein Biosynthesis